Chlorocyclohexane and chlorobenzene degradation - Rhizobium leguminosarum bv. trifolii WSM1689
KEGG pathway rlb00361
Organism: Rhizobium leguminosarum bv. trifolii WSM1689 (Prokaryotes > Bacteria > Alphaproteobacteria > Rhizobium)
Derived from the reference map by orthology, which does not show that the pathway is active here.
Class: Metabolism > Xenobiotics biodegradation and metabolism

Reactions:
- 2-Chloromaleylacetate => 2-Maleylacetate. 2-Chloromaleylacetate + NADH <=> 2-Maleylacetate + NAD+ + Cl- (R05355, EC 1.3.1.32). Catalysed by maleylacetate reductase: RLEG3_03185, RLEG3_09690.
- Benzene-1,2,4-triol => 2-Maleylacetate. Benzene-1,2,4-triol + Oxygen <=> 2-Maleylacetate (R03891, EC 1.13.11.37). Catalysed by hydroxyquinol 1,2-dioxygenase: RLEG3_09685, RLEG3_03180.
- 2,5-Dichloro-carboxymethylenebut-2-en-4-olide => 2,5-Dichloro-4-oxohex-2-enedioate. 2,5-Dichloro-carboxymethylenebut-2-en-4-olide + H2O <=> 2,5-Dichloro-4-oxohex-2-enedioate (R06835, EC 3.1.1.45). Catalysed by carboxymethylenebutenolidase: RLEG3_05120.
- 2,5-Dichloro-4-oxohex-2-enedioate => 2-Chloro-3-oxoadipate. 2,5-Dichloro-4-oxohex-2-enedioate + 2 NADH + 2 H+ <=> 2-Chloro-3-oxoadipate + Hydrochloric acid + 2 NAD+ (R06848, EC 1.3.1.32). Catalysed by maleylacetate reductase: RLEG3_03185, RLEG3_09690.
- Chloroacetic acid => Glycolate. Chloroacetic acid + H2O <=> Glycolate + Hydrochloric acid (R05287, EC 3.8.1.2, 3.8.1.3). Catalysed by 2-haloacid dehalogenase: RLEG3_08300, RLEG3_13675; haloacetate dehalogenase: RLEG3_08705.
- cis-2-Chloro-4-carboxymethylenebut-2-en-1,4-olide => 2-Chloromaleylacetate. cis-2-Chloro-4-carboxymethylenebut-2-en-1,4-olide + H2O <=> 2-Chloromaleylacetate (R05511, EC 3.1.1.45). Catalysed by carboxymethylenebutenolidase: RLEG3_05120.
- trans-4-Carboxymethylenebut-2-en-4-olide => 2-Maleylacetate. trans-4-Carboxymethylenebut-2-en-4-olide + H2O <=> 2-Maleylacetate (R06838, EC 3.1.1.45). Catalysed by carboxymethylenebutenolidase: RLEG3_05120.
- cis-4-Carboxymethylenebut-2-en-4-olide => 2-Maleylacetate. cis-4-Carboxymethylenebut-2-en-4-olide + H2O <=> 2-Maleylacetate (R03893, EC 3.1.1.45). Catalysed by carboxymethylenebutenolidase: RLEG3_05120.
- Protoanemonin => cis-Acetylacrylate. Protoanemonin + H2O <=> cis-Acetylacrylate (R05510, EC 3.1.1.45). Catalysed by carboxymethylenebutenolidase: RLEG3_05120.
- 4-Chlorocatechol => 5-Chloro-2-hydroxymuconic semialdehyde. 4-Chlorocatechol + Oxygen <=> 5-Chloro-2-hydroxymuconic semialdehyde (R05406, EC 1.13.11.2). Catalysed by catechol 2,3-dioxygenase: RLEG3_15355.
- 2,3,5-Trichlorodienelactone => 2,3,5-Trichloromaleylacetate. 2,3,5-Trichlorodienelactone + H2O <=> 2,3,5-Trichloromaleylacetate (R09136, EC 3.1.1.45). Catalysed by carboxymethylenebutenolidase: RLEG3_05120.
- 2,3,5-Trichloromaleylacetate => 2,4-Dichloro-3-oxoadipate. 2,3,5-Trichloromaleylacetate + 2 NADH + 2 H+ <=> 2,4-Dichloro-3-oxoadipate + 2 NAD+ + Hydrochloric acid (R09137, EC 1.3.1.32). Catalysed by maleylacetate reductase: RLEG3_03185, RLEG3_09690.
- 2,3,5-Trichloromaleylacetate => 2,4-Dichloro-3-oxoadipate. 2,3,5-Trichloromaleylacetate + 2 NADPH + 2 H+ <=> 2,4-Dichloro-3-oxoadipate + 2 NADP+ + Hydrochloric acid (R09138, EC 1.3.1.32). Catalysed by maleylacetate reductase: RLEG3_03185, RLEG3_09690.
